Phosphotransferase system (PTS) - Methylophilus sp. DW102
KEGG pathway medz02060
Organism: Methylophilus sp. DW102 (Prokaryotes > Bacteria > Betaproteobacteria > Methylophilus)
Derived from the reference map by orthology, which does not show that the pathway is active here.
Only part of this genome's gene assignments is listed here.
Class: Environmental Information Processing > Membrane transport

The phosphoenolpyruvate (PEP)-dependent phosphotransferase system (PTS) is a major mechanism used by bacteria for uptake of carbohydrates, particularly hexoses, hexitols, and disaccharides, where the source of energy is from PEP. The PTS consists of two general components, enzyme I (EI) and histidine phosphocarrier protein (HPr), and of membrane-bound sugar specific permeases (enzymes II). Each enzyme II (EII) complex consists of one or two hydrophobic integral membrane domains (domains C and D) and two hydrophilic domains (domains A and B). EII complexes may exist as distinct proteins or as a single multidomain protein. The PTS catalyzes the uptake of carbohydrates and their conversion into their respective phosphoesters during transport. There are four successive phosphoryl transfers in the PTS. Initial autophosphorylation of EI, using PEP as a substrate, is followed by transfer of the phosphoryl group from EI to HPr. EIIA catalyzes the self-phosphoryl transfer from HPr after which the phosphoryl group is transferred to histidine or cysteine residues of EIIB. The sugar is transported through the membrane-bound EIIC and is phosphorylated by the appropriate sugar-specific EIIB.

## Interactions and regulation (reference wiring, genes placed by orthology)
- Key: -> activation, -| inhibition, => induced expression, =| repressed expression, --- binding, -+- dissociation, ..> indirect effect, -/- lost interaction, ... state change.
- ptsP -> MTDW_26740 [ptsH] (phosphorylation)
- MTDW_26740 [ptsH] -> MTDW_26730 [manXa] (phosphorylation)
- MTDW_26730 [manXa] is linked to D-Mannose 6-phosphate (relation type not given)
- D-Mannose is linked to MTDW_26730 [manXa] (relation type not given)

## Genes
- MTDW_26740: phosphocarrier protein HPr [K02784]
- MTDW_26730: mannose PTS system EIIA component [K02793; EC 2.7.1.191]
- ptsP (MTDW_26750): phosphoenolpyruvate-protein phosphotransferase (PTS system enzyme I) [K08483; EC 2.7.3.9]
